Cardiolipin Biosynthesis CL(13:0/a-17:0/a-21:0/23:0) (SMP0271242)

Organism: Mus musculus
Category: Metabolite Pathway / Metabolic

Description
Cardiolipin (CL) is an important component of the inner mitochondrial membrane where it constitutes about 20% of the total lipid composition. It is essential for the optimal function of numerous enzymes that are involved in mitochondrial energy metabolism (Wikipedia). Cardiolipin biosynthesis occurs mainly in the mitochondria, but there also exists an alternative synthesis route for CDP-diacylglycerol that takes place in the endoplasmic reticulum. This second route may supplement this pathway. All membrane-localized enzymes are coloured dark green in the image. First, dihydroxyacetone phosphate (or glycerone phosphate) from glycolysis is used by the cytosolic enzyme glycerol-3-phosphate dehydrogenase [NAD(+)] to synthesize sn-glycerol 3-phosphate. Second, the mitochondrial outer membrane enzyme glycerol-3-phosphate acyltransferase esterifies an acyl-group to the sn-1 position of sn-glycerol 3-phosphate to form 1-acyl-sn-glycerol 3-phosphate (lysophosphatidic acid or LPA). Third, the enzyme 1-acyl-sn-glycerol-3-phosphate acyltransferase converts LPA into phosphatidic acid (PA or 1,2-diacyl-sn-glycerol 3-phosphate) by esterifying an acyl-group to the sn-2 position of the glycerol backbone. PA is then transferred to the inner mitochondrial membrane to continue cardiolipin synthesis. Fourth, magnesium-dependent phosphatidate cytidylyltransferase catalyzes the conversion of PA into CDP-diacylglycerol. Fifth, CDP-diacylglycerol--glycerol-3-phosphate 3-phosphatidyltransferase synthesizes phosphatidylglycerophosphate (PGP). Sixth, phosphatidylglycerophosphatase and protein-tyrosine phosphatase dephosphorylates PGP to form phosphatidylglycerol (PG). Last, cardiolipin synthase catalyzes the synthesis of cardiolipin by transferring a phosphatidyl group from a second CDP-diacylglycerol to PG. It requires a divalent metal cation cofactor.

References
PMID 3027100, PMID 3755721, PMID 3015943, PMID 1721057, PMID 16682971, PMID 16141072